A KEGG organism pathway
Organism: Halorussus vallis (Prokaryotes > Archaea > Methanobacteriota > Halorussus) (part 4 of 6)
Genes are placed on KEGG's reference pathway by orthology. The organism may not use every step.

Reaction sequence 62 (genes listed for only part of it)
1) Octanoyl-[acp] <=> [Lipoyl-carrier protein E2]-N6-octanoyl-L-lysine. Reaction R12427. No gene is listed for this step.
2) [Lipoyl-carrier protein E2]-N6-octanoyl-L-lysine <=> Enzyme N6-(dihydrolipoyl)lysine. [Lipoyl-carrier protein E2]-N6-octanoyl-L-lysine + [Fe-S] cluster scaffold protein carrying a [4Fe-4S]2+ cluster + 2 S-Adenosyl-L-methionine + 2 Reduced [2Fe-2S] ferredoxin + 8 H+ <=> Enzyme N6-(dihydrolipoyl)lysine + [Fe-S] cluster scaffold protein + 2 Hydrogen sulfide + 4 Fe2+ + 2 L-Methionine + 2 5'-Deoxyadenosine + 2 Oxidized [2Fe-2S] ferredoxin (R12423, EC 2.8.1.8). Catalysed by lipoyl synthase: lipA (NGM07_12130).
3) From the substrate of step 1: Octanoyl-[acp] <=> [Glycine cleavage system H]-N6-octanoyl-L-lysine. Reaction R12428. No gene is listed for this step.
4) [Glycine cleavage system H]-N6-octanoyl-L-lysine <=> Dihydrolipoylprotein. [Glycine cleavage system H]-N6-octanoyl-L-lysine + [Fe-S] cluster scaffold protein carrying a [4Fe-4S]2+ cluster + 2 S-Adenosyl-L-methionine + 2 Reduced [2Fe-2S] ferredoxin + 8 H+ <=> Dihydrolipoylprotein + [Fe-S] cluster scaffold protein + 2 Hydrogen sulfide + 4 Fe2+ + 2 L-Methionine + 2 5'-Deoxyadenosine + 2 Oxidized [2Fe-2S] ferredoxin (R12424, EC 2.8.1.8). Catalysed by lipoyl synthase: lipA.

Reaction sequence 63 (genes listed for only part of it)
1) UDP-N-acetyl-alpha-D-glucosamine <=> UDP-N-acetyl-2-amino-2-deoxy-D-glucuronate. UDP-N-acetyl-alpha-D-glucosamine + 2 NAD+ + H2O <=> UDP-N-acetyl-2-amino-2-deoxy-D-glucuronate + 2 NADH + 2 H+ (R00421, EC 1.1.1.136). Catalysed by UDP-N-acetyl-D-glucosamine/UDP-N-acetyl-D-galactosamine dehydrogenase: NGM07_23215.
2) UDP-N-acetyl-2-amino-2-deoxy-D-glucuronate <=> UDP-N-acetyl-D-galactosaminuronic acid. Reaction R08706. No gene is listed for this step.
3) From the substrate of step 1: UDP-N-acetyl-alpha-D-glucosamine <=> UDP-N-acetyl-D-galactosamine. Reaction R00418. No gene is listed for this step.
4) UDP-N-acetyl-D-galactosamine <=> UDP-N-acetyl-D-galactosaminuronic acid. UDP-N-acetyl-D-galactosamine + 2 NAD+ + H2O <=> UDP-N-acetyl-D-galactosaminuronic acid + 2 NADH + 2 H+ (R06894, EC 1.1.1.-). Catalysed by UDP-N-acetyl-D-glucosamine/UDP-N-acetyl-D-galactosamine dehydrogenase: NGM07_23215.

Reaction sequence 64 (genes listed for only part of it)
1) D-Mannose <=> D-Mannose 6-phosphate. Reaction R01326. No gene is listed for this step.
2) D-Mannose 6-phosphate <=> D-Mannose 1-phosphate (R01818, EC 5.4.2.8). Catalysed by phosphomannomutase / phosphoglucomutase: glmM (NGM07_13135).
3) D-Mannose 1-phosphate <=> GDP-mannose. GTP + D-Mannose 1-phosphate <=> Diphosphate + GDP-mannose (R00885, EC 2.7.7.13). Catalysed by mannose-1-phosphate guanylyltransferase: NGM07_12740.

Further reactions
* Acetoacetyl-[acp] <=> (3R)-3-Hydroxybutanoyl-[acyl-carrier protein]. (3R)-3-Hydroxybutanoyl-[acyl-carrier protein] + NADP+ <=> Acetoacetyl-[acp] + NADPH + H+ (R04533, EC 1.1.1.100). Catalysed by 3-oxoacyl-[acyl-carrier protein] reductase: NGM07_01885, NGM07_12490, NGM07_16240, NGM07_17975, NGM07_23520.
* 3-Oxohexanoyl-[acp] <=> (3R)-3-Hydroxyhexanoyl-[acyl-carrier protein]. (3R)-3-Hydroxyhexanoyl-[acyl-carrier protein] + NADP+ <=> 3-Oxohexanoyl-[acp] + NADPH + H+ (R04953, EC 1.1.1.100). Catalysed by 3-oxoacyl-[acyl-carrier protein] reductase: NGM07_01885, NGM07_12490, NGM07_16240, NGM07_17975, NGM07_23520.
* 3-Oxooctanoyl-[acp] <=> (3R)-3-Hydroxyoctanoyl-[acyl-carrier protein]. (3R)-3-Hydroxyoctanoyl-[acyl-carrier protein] + NADP+ <=> 3-Oxooctanoyl-[acp] + NADPH + H+ (R04536, EC 1.1.1.100). Catalysed by 3-oxoacyl-[acyl-carrier protein] reductase: NGM07_01885, NGM07_12490, NGM07_16240, NGM07_17975, NGM07_23520.
* 3-Oxodecanoyl-[acp] <=> (3R)-3-Hydroxydecanoyl-[acyl-carrier protein]. (3R)-3-Hydroxydecanoyl-[acyl-carrier protein] + NADP+ <=> 3-Oxodecanoyl-[acp] + NADPH (R04534, EC 1.1.1.100). Catalysed by 3-oxoacyl-[acyl-carrier protein] reductase: NGM07_01885, NGM07_12490, NGM07_16240, NGM07_17975, NGM07_23520.
* 3-Oxododecanoyl-[acp] <=> (3R)-3-Hydroxydodecanoyl-[acyl-carrier protein]. (3R)-3-Hydroxydodecanoyl-[acyl-carrier protein] + NADP+ <=> 3-Oxododecanoyl-[acp] + NADPH + H+ (R04964, EC 1.1.1.100). Catalysed by 3-oxoacyl-[acyl-carrier protein] reductase: NGM07_01885, NGM07_12490, NGM07_16240, NGM07_17975, NGM07_23520.
* 3-Oxotetradecanoyl-[acp] <=> (3R)-3-Hydroxytetradecanoyl-[acyl-carrier protein]. (3R)-3-Hydroxytetradecanoyl-[acyl-carrier protein] + NADP+ <=> 3-Oxotetradecanoyl-[acp] + NADPH + H+ (R04566, EC 1.1.1.100). Catalysed by 3-oxoacyl-[acyl-carrier protein] reductase: NGM07_01885, NGM07_12490, NGM07_16240, NGM07_17975, NGM07_23520.
* 3-Oxohexadecanoyl-[acp] <=> (3R)-3-Hydroxypalmitoyl-[acyl-carrier protein]. (3R)-3-Hydroxypalmitoyl-[acyl-carrier protein] + NADP+ <=> 3-Oxohexadecanoyl-[acp] + NADPH + H+ (R04543, EC 1.1.1.100). Catalysed by 3-oxoacyl-[acyl-carrier protein] reductase: NGM07_01885, NGM07_12490, NGM07_16240, NGM07_17975, NGM07_23520.
* Acetyl-CoA <=> Malonyl-CoA. ATP + Acetyl-CoA + HCO3- <=> ADP + Orthophosphate + Malonyl-CoA (R00742, EC 6.4.1.2). Catalysed by acetyl-CoA/propionyl-CoA/long-chain acyl-CoA carboxylase, biotin carboxylase, biotin carboxyl carrier protein: NGM07_05305; acetyl-CoA/propionyl-CoA carboxylase carboxyl transferase subunit: NGM07_05350; acetyl-CoA/propionyl-CoA carboxylase, PccX subunit: NGM07_05345.
* trans,trans-Farnesyl diphosphate <=> Presqualene diphosphate. 2 trans,trans-Farnesyl diphosphate <=> Diphosphate + Presqualene diphosphate (R00702, EC 2.5.1.21). Catalysed by farnesyl-diphosphate farnesyltransferase: NGM07_02725.
* Presqualene diphosphate <=> Squalene. Presqualene diphosphate + NADPH + H+ <=> Diphosphate + Squalene + NADP+ (R02872, EC 2.5.1.21). Catalysed by farnesyl-diphosphate farnesyltransferase: NGM07_02725.
* Catechol <=> 2-Hydroxymuconate semialdehyde. Catechol + Oxygen <=> 2-Hydroxymuconate semialdehyde (R00816, EC 1.13.11.2). Catalysed by catechol 2,3-dioxygenase: NGM07_13325, NGM07_15880.
* 4-Methylcatechol <=> 2-Hydroxy-5-methyl-cis,cis-muconic semialdehyde. 4-Methylcatechol + Oxygen <=> 2-Hydroxy-5-methyl-cis,cis-muconic semialdehyde (R05295, EC 1.13.11.2). Catalysed by catechol 2,3-dioxygenase: NGM07_13325, NGM07_15880.
* 3-Oxo-OPC8-CoA <=> OPC6-CoA. OPC6-CoA + Acetyl-CoA <=> CoA + 3-Oxo-OPC8-CoA (R07891, EC 2.3.1.16). Catalysed by acetyl-CoA acyltransferase: NGM07_09910.
* 3-Oxo-OPC6-CoA <=> OPC4-CoA. OPC4-CoA + Acetyl-CoA <=> CoA + 3-Oxo-OPC6-CoA (R07895, EC 2.3.1.16). Catalysed by acetyl-CoA acyltransferase: NGM07_09910.
* 3-Oxo-OPC4-CoA <=> (+)-7-Isojasmonic acid CoA. (+)-7-Isojasmonic acid CoA + Acetyl-CoA <=> CoA + 3-Oxo-OPC4-CoA (R07899, EC 2.3.1.16). Catalysed by acetyl-CoA acyltransferase: NGM07_09910.
* (R)-3-Hydroxybutanoyl-CoA <=> Crotonoyl-CoA. (R)-3-Hydroxybutanoyl-CoA <=> Crotonoyl-CoA + H2O (R03027, EC 4.2.1.55). Catalysed by 3-hydroxybutyryl-CoA dehydratase: NGM07_17930.
* (2S)-Ethylmalonyl-CoA <=> (2R)-Ethylmalonyl-CoA (R09979, EC 5.1.99.1). Catalysed by methylmalonyl-CoA/ethylmalonyl-CoA epimerase: NGM07_01235, mce.
* D-Erythrose 4-phosphate + Glycerone phosphate <=> Sedoheptulose 1,7-bisphosphate. Sedoheptulose 1,7-bisphosphate <=> Glycerone phosphate + D-Erythrose 4-phosphate (R01829, EC 4.1.2.13). Catalysed by fructose-bisphosphate aldolase, class I: NGM07_02740.
* D-Ribose 5-phosphate <=> D-Ribulose 5-phosphate (R01056, EC 5.3.1.6). Catalysed by ribose 5-phosphate isomerase A: rpiA (NGM07_10540).
* 7,8-Dihydroneopterin 3'-triphosphate <=> 7,8-Dihydroneopterin. 7,8-Dihydroneopterin 3'-triphosphate + 3 H2O <=> 7,8-Dihydroneopterin + 3 Orthophosphate (R04620, EC 3.1.3.1). Catalysed by alkaline phosphatase D: NGM07_13570, NGM07_13630.
* 7,8-Dihydroneopterin <=> 6-(Hydroxymethyl)-7,8-dihydropterin. 7,8-Dihydroneopterin <=> Glycolaldehyde + 6-(Hydroxymethyl)-7,8-dihydropterin (R03504, EC 4.1.2.25). Catalysed by dihydroneopterin aldolase: NGM07_14195.
* 6-(Hydroxymethyl)-7,8-dihydropterin <=> 6-Hydroxymethyl-7,8-dihydropterin diphosphate. ATP + 6-(Hydroxymethyl)-7,8-dihydropterin <=> AMP + 6-Hydroxymethyl-7,8-dihydropterin diphosphate (R03503, EC 2.7.6.3). Catalysed by 2-amino-4-hydroxy-6-hydroxymethyldihydropteridine diphosphokinase: NGM07_01205.
* 6-(Hydroxymethyl)-7,8-dihydropterin <=> Dihydropteroate. 6-(Hydroxymethyl)-7,8-dihydropterin + 4-Aminobenzoate <=> Dihydropteroate + H2O (R03066, EC 2.5.1.15). Catalysed by dihydropteroate synthase: folP (NGM07_01200); dihydrofolate synthase / dihydropteroate synthase: folP (NGM07_18100).
* 6-Hydroxymethyl-7,8-dihydropterin diphosphate <=> Dihydropteroate. 6-Hydroxymethyl-7,8-dihydropterin diphosphate + 4-Aminobenzoate <=> Diphosphate + Dihydropteroate (R03067, EC 2.5.1.15). Catalysed by dihydropteroate synthase: folP; dihydrofolate synthase / dihydropteroate synthase: folP.
* Dihydropteroate <=> Dihydrofolate. ATP + Dihydropteroate + L-Glutamate <=> ADP + Orthophosphate + Dihydrofolate (R02237, EC 6.3.2.12). Catalysed by dihydrofolate synthase / dihydropteroate synthase: folP.
* 5'-Methylthioadenosine <=> S-Methyl-5-thio-D-ribose 1-phosphate. 5'-Methylthioadenosine + Orthophosphate <=> Adenine + S-Methyl-5-thio-D-ribose 1-phosphate (R01402, EC 2.4.2.28). Catalysed by 5'-methylthioadenosine phosphorylase: mtnP (NGM07_16800).
* Uroporphyrinogen III <=> Precorrin 2. 2 S-Adenosyl-L-methionine + Uroporphyrinogen III <=> 2 S-Adenosyl-L-homocysteine + Precorrin 2 (R03194, EC 2.1.1.107). Catalysed by uroporphyrin-III C-methyltransferase: cobA (NGM07_00380).
* Cobyrinate <=> Cob(II)yrinate a,c diamide. Cobyrinate + 2 L-Glutamine + 2 ATP + 2 H2O <=> Cob(II)yrinate a,c diamide + 2 L-Glutamate + 2 ADP + 2 Orthophosphate (R05815, EC 6.3.5.11). Catalysed by cobyrinic acid a,c-diamide synthase: NGM07_16580.
* Geranylgeranyl diphosphate <=> Prephytoene diphosphate. 2 Geranylgeranyl diphosphate <=> Diphosphate + Prephytoene diphosphate (R02065, EC 2.5.1.32). Catalysed by 15-cis-phytoene synthase: NGM07_00960.
* Prephytoene diphosphate <=> 15-cis-Phytoene. Prephytoene diphosphate <=> Diphosphate + 15-cis-Phytoene (R04218, EC 2.5.1.32). Catalysed by 15-cis-phytoene synthase: NGM07_00960.
* 5-Aminopentanoate <=> 5-Oxopentanoate. 5-Aminopentanoate + 2-Oxoglutarate <=> 5-Oxopentanoate + L-Glutamate (R02274, EC 2.6.1.48). Catalysed by 4-aminobutyrate aminotransferase / (S)-3-amino-2-methylpropionate transaminase / 5-aminovalerate transaminase: NGM07_09815.
* 5-Oxopentanoate <=> Glutarate. 5-Oxopentanoate + NAD+ + H2O <=> Glutarate + NADH + H+ (R02401, EC 1.2.1.20). Catalysed by succinate-semialdehyde dehydrogenase / glutarate-semialdehyde dehydrogenase: NGM07_20560.
* (S)-2-Hydroxyglutarate <=> 2-Oxoglutarate. (S)-2-Hydroxyglutarate + Quinone <=> 2-Oxoglutarate + Hydroquinone (R12217, EC 1.1.5.13). Catalysed by (S)-2-hydroxyglutarate dehydrogenase: lhgO (NGM07_08630).
* Glutaryl-CoA <=> Crotonoyl-CoA. Glutaryl-CoA + Electron-transferring flavoprotein <=> Crotonoyl-CoA + Reduced electron-transferring flavoprotein + CO2 (R02488, EC 1.3.8.6). Catalysed by glutaryl-CoA dehydrogenase: NGM07_10755.
* Hydrogenobyrinate <=> Hydrogenobyrinate a,c diamide. Hydrogenobyrinate + 2 L-Glutamine + 2 ATP + 2 H2O <=> Hydrogenobyrinate a,c diamide + 2 Orthophosphate + 2 L-Glutamate + 2 ADP (R05224, EC 6.3.5.9). Catalysed by cobyrinic acid a,c-diamide synthase: NGM07_16580.
* alpha-D-Glucose 6-phosphate <=> beta-D-Glucose 6-phosphate (R02739, EC 5.3.1.9). Catalysed by glucose-6-phosphate isomerase: NGM07_08425.
* 2-Phosphoglycolate <=> Glycolate. 2-Phosphoglycolate + H2O <=> Glycolate + Orthophosphate (R01334, EC 3.1.3.18). Catalysed by phosphoglycolate phosphatase: NGM07_05965, NGM07_07450; phosphoglycolate phosphatase: NGM07_03680.
* Glyoxylate + L-Glutamate <=> 2-Oxoglutarate + Glycine. Glycine + 2-Oxoglutarate <=> Glyoxylate + L-Glutamate (R00372, EC 2.6.1.44). Catalysed by alanine-glyoxylate transaminase / serine-glyoxylate transaminase / serine-pyruvate transaminase: NGM07_03910.
* Glyoxylate <=> Glycine. L-Alanine + Glyoxylate <=> Pyruvate + Glycine (R00369, EC 2.6.1.44). Catalysed by alanine-glyoxylate transaminase / serine-glyoxylate transaminase / serine-pyruvate transaminase: NGM07_03910.
* 3-Ketoglutaryl-[acp] methyl ester <=> 3-Hydroxyglutaryl-[acp] methyl ester. 3-Ketoglutaryl-[acp] methyl ester + NADPH + H+ <=> 3-Hydroxyglutaryl-[acp] methyl ester + NADP+ (R10116, EC 1.1.1.100). Catalysed by 3-oxoacyl-[acyl-carrier protein] reductase: NGM07_01885, NGM07_12490, NGM07_16240, NGM07_17975, NGM07_23520.
* 3-Ketopimeloyl-[acp] methyl ester <=> 3-Hydroxypimeloyl-[acp] methyl ester. 3-Ketopimeloyl-[acp] methyl ester + NADPH + H+ <=> 3-Hydroxypimeloyl-[acp] methyl ester + NADP+ (R10120, EC 1.1.1.100). Catalysed by 3-oxoacyl-[acyl-carrier protein] reductase: NGM07_01885, NGM07_12490, NGM07_16240, NGM07_17975, NGM07_23520.
* Adenylyl-[sulfur-carrier protein] <=> Thiocarboxy-[sulfur-carrier protein]. [Enzyme]-S-sulfanylcysteine + Adenylyl-[sulfur-carrier protein] + Reduced acceptor <=> AMP + Thiocarboxy-[sulfur-carrier protein] + [Enzyme]-cysteine + Acceptor (R07461, EC 2.8.1.4). Catalysed by tRNA uracil 4-sulfurtransferase: NGM07_03115.
* Xylitol <=> D-Xylulose. Xylitol + NAD+ <=> D-Xylulose + NADH + H+ (R01896, EC 1.1.1.14). Catalysed by L-iditol 2-dehydrogenase: NGM07_16320.
* trans-3-Hydroxycinnamate <=> trans-2,3-Dihydroxycinnamate. trans-3-Hydroxycinnamate + Oxygen + NADH + H+ <=> trans-2,3-Dihydroxycinnamate + H2O + NAD+ (R06787, EC 1.14.13.127). Catalysed by 3-(3-hydroxy-phenyl)propionate hydroxylase: NGM07_21725.
* Phenylacetic acid <=> Phenylacetyl-CoA. ATP + Phenylacetic acid + CoA <=> AMP + Diphosphate + Phenylacetyl-CoA (R02539, EC 6.2.1.30). Catalysed by phenylacetate-CoA ligase: NGM07_03575.
* Phenylacetyl-CoA <=> 2-(1,2-Epoxy-1,2-dihydrophenyl)acetyl-CoA. Phenylacetyl-CoA + Oxygen + NADPH + H+ <=> 2-(1,2-Epoxy-1,2-dihydrophenyl)acetyl-CoA + H2O + NADP+ (R09838, EC 1.14.13.149). Catalysed by ring-1,2-phenylacetyl-CoA epoxidase subunit PaaA: paaA (NGM07_03480); ring-1,2-phenylacetyl-CoA epoxidase subunit PaaB: NGM07_03475; ring-1,2-phenylacetyl-CoA epoxidase subunit PaaC: paaC (NGM07_03470).
* 2-(1,2-Epoxy-1,2-dihydrophenyl)acetyl-CoA <=> 2-Oxepin-2(3H)-ylideneacetyl-CoA (R09837, EC 5.3.3.18). Catalysed by 2-(1,2-epoxy-1,2-dihydrophenyl)acetyl-CoA isomerase: NGM07_05230.
* 3-Oxo-5,6-dehydrosuberyl-CoA <=> 5-Carboxy-2-pentenoyl-CoA. 3-Oxo-5,6-dehydrosuberyl-CoA + CoA <=> 5-Carboxy-2-pentenoyl-CoA + Acetyl-CoA (R09839, EC 2.3.1.223). Catalysed by 2-(1,2-epoxy-1,2-dihydrophenyl)acetyl-CoA isomerase: NGM07_05230.
* (3S)-3-Hydroxyadipyl-CoA <=> 3-Oxoadipyl-CoA. (3S)-3-Hydroxyadipyl-CoA + NAD+ <=> 3-Oxoadipyl-CoA + NADH + H+ (R06941, EC 1.1.1.157). Catalysed by 3-hydroxybutyryl-CoA dehydrogenase: NGM07_02730, NGM07_03600.
* 3-Oxoadipyl-CoA <=> Succinyl-CoA. Succinyl-CoA + Acetyl-CoA <=> CoA + 3-Oxoadipyl-CoA (R00829, EC 2.3.1.16). Catalysed by acetyl-CoA acyltransferase: NGM07_09910.
* Nicotinate D-ribonucleotide <=> Deamino-NAD+. ATP + Nicotinate D-ribonucleotide <=> Diphosphate + Deamino-NAD+ (R03005, EC 2.7.7.1). Catalysed by nicotinamide-nucleotide adenylyltransferase: NGM07_17480.
* Deamino-NAD+ <=> NAD+. ATP + Deamino-NAD+ + Ammonia <=> AMP + Diphosphate + NAD+ (R00189, EC 6.3.1.5). Catalysed by NAD+ synthase: NGM07_09530.
* 2-Methylcitrate <=> (Z)-But-2-ene-1,2,3-tricarboxylate. 2-Methylcitrate <=> (Z)-But-2-ene-1,2,3-tricarboxylate + H2O (R04424, EC 4.2.1.79). Catalysed by 2-methylcitrate dehydratase: NGM07_20530.
* L-Leucine <=> 4-Methyl-2-oxopentanoate. L-Leucine + 2-Oxoglutarate <=> 4-Methyl-2-oxopentanoate + L-Glutamate (R01090, EC 2.6.1.42). Catalysed by branched-chain amino acid aminotransferase: NGM07_13005, NGM07_17795.
* 3-Methylbutanoyl-CoA <=> 3-Methylcrotonyl-CoA. 3-Methylbutanoyl-CoA + FAD <=> 3-Methylcrotonyl-CoA + FADH2 (R04095, EC 1.3.8.7). Catalysed by acyl-CoA dehydrogenase: NGM07_03980.
* Oxaloacetate <=> L-Aspartate. L-Aspartate + 2-Oxoglutarate <=> Oxaloacetate + L-Glutamate (R00355, EC 2.6.1.1). Catalysed by aspartate aminotransferase: NGM07_01735, NGM07_18875, NGM07_19390.
* 5-Formyl-5,6,7,8-tetrahydromethanopterin <=> 5,10-Methenyltetrahydromethanopterin. 5,10-Methenyltetrahydromethanopterin + H2O <=> 5-Formyl-5,6,7,8-tetrahydromethanopterin + H+ (R03464, EC 3.5.4.27). Catalysed by methenyltetrahydromethanopterin cyclohydrolase: mch (NGM07_07235).
* 5,10-Methylenetetrahydromethanopterin <=> 5-Methyl-5,6,7,8-tetrahydromethanopterin. 5,10-Methylenetetrahydromethanopterin + Reduced coenzyme F420 <=> 5-Methyl-5,6,7,8-tetrahydromethanopterin + Coenzyme F420 (R04464, EC 1.5.98.2). Catalysed by 5,10-methylenetetrahydromethanopterin reductase: NGM07_14540.
* N-Acetyl-L-citrulline <=> L-Citrulline. N-Acetyl-L-citrulline + H2O <=> Acetate + L-Citrulline (R09107, EC 3.5.1.16). Catalysed by acetylornithine deacetylase: NGM07_13495, NGM07_15330.
* Indoleglycerol phosphate <=> Indole. Indoleglycerol phosphate <=> Indole + D-Glyceraldehyde 3-phosphate (R02340, EC 4.2.1.20). Catalysed by tryptophan synthase alpha chain: trpA; tryptophan synthase beta chain: trpB.
* 7,8-Dihydroneopterin 3'-triphosphate <=> 6-Carboxy-5,6,7,8-tetrahydropterin. 7,8-Dihydroneopterin 3'-triphosphate + H2O <=> 6-Carboxy-5,6,7,8-tetrahydropterin + Acetaldehyde + Triphosphate (R09959, EC 4.1.2.50). Catalysed by 6-pyruvoyltetrahydropterin/6-carboxytetrahydropterin synthase: NGM07_01570, NGM07_15720.
* 6-Carboxy-5,6,7,8-tetrahydropterin <=> 7-Carboxy-7-carbaguanine. 6-Carboxy-5,6,7,8-tetrahydropterin <=> 7-Carboxy-7-carbaguanine + Ammonia (R10002, EC 4.3.99.3). Catalysed by 7-carboxy-7-deazaguanine synthase: NGM07_01575.
* 7-Carboxy-7-carbaguanine <=> 7-Cyano-7-carbaguanine. 2 ATP + Ammonia + 7-Carboxy-7-carbaguanine <=> 2 AMP + 2 Diphosphate + 7-Cyano-7-carbaguanine (R09978, EC 6.3.4.20). Catalysed by 7-cyano-7-deazaguanine synthase: queC (NGM07_01595).
* Acetate <=> Acetyl-CoA. ATP + Acetate + CoA <=> AMP + Diphosphate + Acetyl-CoA (R00235, EC 6.2.1.1). Catalysed by acetyl-CoA synthetase: NGM07_02040, NGM07_03790, NGM07_04005, NGM07_14430, NGM07_17445, acs (NGM07_19515).
* IMP <=> Inosine. IMP + H2O <=> Inosine + Orthophosphate (R01126, EC 3.1.3.5). Catalysed by 5'/3'-nucleotidase: surE (NGM07_04785).
* AMP <=> Adenosine. AMP + H2O <=> Adenosine + Orthophosphate (R00183, EC 3.1.3.5). Catalysed by 5'/3'-nucleotidase: surE.
* 2-trans,6-trans-Farnesal <=> Farnesoic acid. 2-trans,6-trans-Farnesal + NAD+ + H2O <=> Farnesoic acid + NADH + H+ (R08146, EC 1.2.1.3). Catalysed by aldehyde dehydrogenase (NAD+): NGM07_02830, NGM07_09865, NGM07_20185, NGM07_21650, NGM07_21730, NGM07_22515.
* L-Threonine <=> 2-Oxobutanoate. L-Threonine <=> 2-Oxobutanoate + Ammonia (R00996, EC 4.3.1.19). Catalysed by threonine dehydratase: ilvA.
* L-Homocysteine <=> L-Cystathionine. O-Acetyl-L-serine + L-Homocysteine <=> L-Cystathionine + Acetate (R10305, EC 2.5.1.134). Catalysed by cystathionine beta-synthase (O-acetyl-L-serine): NGM07_00290.
* L-Cystathionine <=> L-Cysteine. L-Cystathionine + H2O <=> L-Cysteine + Ammonia + 2-Oxobutanoate (R01001, EC 4.4.1.1). Catalysed by cystathionine gamma-lyase: NGM07_09235.
* 7,8-Dihydroneopterin 3'-triphosphate <=> 6-Pyruvoyltetrahydropterin. 7,8-Dihydroneopterin 3'-triphosphate <=> 6-Pyruvoyltetrahydropterin + Triphosphate (R04286, EC 4.2.3.12). Catalysed by 6-pyruvoyltetrahydropterin/6-carboxytetrahydropterin synthase: NGM07_01570, NGM07_15720.
* L-Tyrosine <=> Tyramine. L-Tyrosine <=> Tyramine + CO2 (R00736, EC 4.1.1.25). Catalysed by tyrosine decarboxylase / aspartate 1-decarboxylase: mfnA (NGM07_17095).
* Ammonia <=> L-Glutamine. ATP + L-Glutamate + Ammonia <=> ADP + Orthophosphate + L-Glutamine (R00253, EC 6.3.1.2). Catalysed by glutamine synthetase: glnA (NGM07_10280).
* Very-long-chain acyl-CoA <=> Very-long-chain alpha-carboxyacyl-CoA. ATP + Very-long-chain acyl-CoA + HCO3- <=> ADP + Orthophosphate + Very-long-chain alpha-carboxyacyl-CoA (R13256, EC 6.4.1.-). Catalysed by acetyl-CoA/propionyl-CoA/long-chain acyl-CoA carboxylase, biotin carboxylase, biotin carboxyl carrier protein: NGM07_05305.
* (2R)-3-Sulfolactate <=> 3-Sulfopyruvate. (2R)-3-Sulfolactate + NAD+ <=> 3-Sulfopyruvate + NADH + H+ (R07136, EC 1.1.1.37). Catalysed by malate dehydrogenase: NGM07_11915, NGM07_14160.
* N-Acetylornithine <=> L-Ornithine. N-Acetylornithine + H2O <=> Acetate + L-Ornithine (R00669, EC 3.5.1.16). Catalysed by acetylornithine deacetylase: NGM07_13495, NGM07_15330.
* L-Arginine <=> L-Ornithine + Urea. L-Arginine + H2O <=> L-Ornithine + Urea (R00551, EC 3.5.3.1). Catalysed by arginase: rocF (NGM07_19070).
* D-Glyceraldehyde <=> D-Glycerate. D-Glyceraldehyde + H2O + Oxidized ferredoxin <=> D-Glycerate + H+ + Reduced ferredoxin (R08571, EC 1.2.7.5). Catalysed by aldehyde:ferredoxin oxidoreductase: NGM07_09270, NGM07_09885, NGM07_16550, NGM07_23045.
* L-Aspartate 4-semialdehyde <=> L-2,4-Diaminobutanoate. L-Glutamate + L-Aspartate 4-semialdehyde <=> 2-Oxoglutarate + L-2,4-Diaminobutanoate (R06977, EC 2.6.1.76). Catalysed by diaminobutyrate-2-oxoglutarate transaminase: NGM07_20780, NGM07_22400.
* L-Aspartate <=> beta-Alanine. L-Aspartate <=> beta-Alanine + CO2 (R00489, EC 4.1.1.11). Catalysed by tyrosine decarboxylase / aspartate 1-decarboxylase: mfnA.
* 3-Oxopropanoate <=> Acetyl-CoA. 3-Oxopropanoate + CoA + NAD+ <=> Acetyl-CoA + CO2 + NADH + H+ (R00705, EC 1.2.1.18, 1.2.1.27). Catalysed by malonate-semialdehyde dehydrogenase (acetylating) / methylmalonate-semialdehyde dehydrogenase: NGM07_09880.
* 3-Oxopropanoate <=> Acetyl-CoA. 3-Oxopropanoate + CoA + NADP+ <=> Acetyl-CoA + CO2 + NADPH + H+ (R00706, EC 1.2.1.18). Catalysed by malonate-semialdehyde dehydrogenase (acetylating) / methylmalonate-semialdehyde dehydrogenase: NGM07_09880.
* D-Galacturonate <=> D-Tagaturonate (R01983, EC 5.3.1.12). Catalysed by glucuronate isomerase: uxaC.
* Acetyl-CoA + Malonyl-[acyl-carrier protein] <=> Acetoacetyl-[acp]. Acetyl-CoA + Malonyl-[acyl-carrier protein] <=> Acetoacetyl-[acp] + CoA + CO2 (R10707, EC 2.3.1.180). Catalysed by 3-oxoacyl-[acyl-carrier-protein] synthase III: NGM07_16945, NGM07_17990.
* Acetoacetate <=> (R)-3-Hydroxybutanoate. (R)-3-Hydroxybutanoate + NAD+ <=> Acetoacetate + NADH + H+ (R01361, EC 1.1.1.30). Catalysed by 3-hydroxybutyrate dehydrogenase: NGM07_16915.
* 3-Aminopropanal <=> beta-Alanine. 3-Aminopropanal + NAD+ + H2O <=> beta-Alanine + NADH + H+ (R00904, EC 1.2.1.3). Catalysed by aldehyde dehydrogenase (NAD+): NGM07_02830, NGM07_09865, NGM07_20185, NGM07_21650, NGM07_21730, NGM07_22515.
* L-Glutamate + L-Cysteine <=> gamma-L-Glutamyl-L-cysteine. ATP + L-Glutamate + L-Cysteine <=> ADP + Orthophosphate + gamma-L-Glutamyl-L-cysteine (R00894, EC 6.3.2.2). Catalysed by glutamate---cysteine ligase / carboxylate-amine ligase: NGM07_03430.
* 1D-myo-Inositol 3-phosphate <=> myo-Inositol. 1D-myo-Inositol 3-phosphate + H2O <=> myo-Inositol + Orthophosphate (R01187, EC 3.1.3.25). Catalysed by myo-inositol-1(or 4)-monophosphatase: NGM07_05840.
* N4-Acetylaminobutanal <=> 4-Acetamidobutanoate. N4-Acetylaminobutanal + NAD+ + H2O <=> 4-Acetamidobutanoate + NADH + H+ (R05050, EC 1.2.1.3). Catalysed by aldehyde dehydrogenase (NAD+): NGM07_02830, NGM07_09865, NGM07_20185, NGM07_21650, NGM07_21730, NGM07_22515.
* (S)-Malate <=> Pyruvate + CO2. (S)-Malate + NADP+ <=> Pyruvate + CO2 + NADPH + H+ (R00216, EC 1.1.1.40). Catalysed by malate dehydrogenase (oxaloacetate-decarboxylating)(NADP+): NGM07_06580.
* 3'-Phosphoadenylyl sulfate <=> Sulfite. Thioredoxin + 3'-Phosphoadenylyl sulfate <=> Thioredoxin disulfide + Sulfite + Adenosine 3',5'-bisphosphate (R02021, EC 1.8.4.8). Catalysed by phosphoadenosine phosphosulfate reductase: NGM07_16875.
* UDP-alpha-D-galactose <=> UDP-glucose. UDP-glucose <=> UDP-alpha-D-galactose (R00291, EC 5.1.3.2). Catalysed by UDP-glucose 4-epimerase: NGM07_02930, NGM07_04335, NGM07_19075, NGM07_21425.
* 2,5-Dioxopentanoate <=> 2-Oxoglutarate. 2,5-Dioxopentanoate + NADP+ + H2O <=> 2-Oxoglutarate + NADPH + H+ (R00264, EC 1.2.1.26, 1.2.1.3). Catalysed by aldehyde dehydrogenase (NAD+): NGM07_02830, NGM07_09865, NGM07_20185, NGM07_21650, NGM07_21730, NGM07_22515; 2,5-dioxopentanoate dehydrogenase: NGM07_14100, NGM07_22855.
* GMP <=> Guanosine. GMP + H2O <=> Guanosine + Orthophosphate (R01227, EC 3.1.3.5). Catalysed by 5'/3'-nucleotidase: surE.
* Ectoine <=> N(alpha)-Acetyl-L-2,4-diaminobutyrate. Ectoine + H2O <=> N(alpha)-Acetyl-L-2,4-diaminobutyrate (R09800, EC 3.5.4.44). Catalysed by ectoine hydrolase: NGM07_22345.
* 1,6-Anhydro-N-acetyl-beta-muramate <=> N-Acetylmuramic acid 6-phosphate. ATP + 1,6-Anhydro-N-acetyl-beta-muramate + H2O <=> ADP + N-Acetylmuramic acid 6-phosphate (R12755, EC 2.7.1.170). Catalysed by anhydro-N-acetylmuramic acid kinase: NGM07_23510.
* 1-Acylglycerol <=> Glycerol. 1-Acylglycerol + H2O <=> Glycerol + Fatty acid (R01351, EC 3.1.1.23). Catalysed by acylglycerol lipase: NGM07_21640.
* alpha-D-Glucose 6-phosphate <=> D-Glucose 1-phosphate. D-Glucose 1-phosphate <=> alpha-D-Glucose 6-phosphate (R00959, EC 5.4.2.2). Catalysed by phosphomannomutase / phosphoglucomutase: glmM.
* Digalacturonate <=> D-Galacturonate. Digalacturonate + H2O <=> 2 D-Galacturonate (R07413, EC 3.2.1.67). Catalysed by galacturan 1,4-alpha-galacturonidase: NGM07_22975.
* Phosphatidylserine <=> Phosphatidylethanolamine. Phosphatidylserine <=> Phosphatidylethanolamine + CO2 (R02055, EC 4.1.1.65). Catalysed by phosphatidylserine decarboxylase: NGM07_02610.
* Dihydrolipoylprotein <=> Enzyme N6-(dihydrolipoyl)lysine. Dihydrolipoylprotein + Lipoyl-carrier protein E2 <=> Glycine cleavage system H + Enzyme N6-(dihydrolipoyl)lysine (R12432, EC 2.3.1.204). Catalysed by lipoyl-[GcvH]:protein N-lipoyltransferase: NGM07_13980.
* L-Arogenate <=> L-Phenylalanine. L-Arogenate <=> L-Phenylalanine + H2O + CO2 (R00691, EC 4.2.1.51). Catalysed by prephenate dehydratase: pheA.
* O-Acetyl-L-serine + Hydrogen sulfide <=> L-Cysteine. O-Acetyl-L-serine + Hydrogen sulfide <=> L-Cysteine + Acetate (R00897, EC 2.5.1.47). Catalysed by cysteine synthase: NGM07_03085.
* Nitrite <=> Ammonia. Ammonia + 2 H2O + 6 Oxidized ferredoxin <=> Nitrite + 6 Reduced ferredoxin + 6 H+ (R00790, EC 1.7.7.1). Catalysed by ferredoxin-nitrite reductase: NGM07_00410, NGM07_05680.
* D-Glucose 1-phosphate <=> D-Glucose 6-phosphate (R08639, EC 5.4.2.2). Catalysed by phosphomannomutase / phosphoglucomutase: glmM.
* Hexadecanoic acid <=> Palmitoyl-CoA. ATP + Hexadecanoic acid + CoA <=> AMP + Palmitoyl-CoA + Diphosphate (R01280, EC 6.2.1.3). Catalysed by long-chain-fatty-acid---CoA ligase: NGM07_03965, NGM07_04105, NGM07_09790.
* Ubiquinone + NADH + H+ => Ubiquinol + NAD+. Ubiquinone + NADH + H+ + 4 H+ <=> Ubiquinol + NAD+ + 4 H+ (R11945, EC 7.1.1.2). Catalysed by NADH-quinone oxidoreductase subunit A: NGM07_19415; NADH-quinone oxidoreductase subunit B: NGM07_16630, NGM07_19420; NADH-quinone oxidoreductase subunit F: NGM07_06795; NADH-quinone oxidoreductase subunit H: NGM07_19430, NGM07_20840; NADH-quinone oxidoreductase subunit I: NGM07_19435; NADH-quinone oxidoreductase subunit J: NGM07_19440, NGM07_19445; NADH-quinone oxidoreductase subunit K: nuoK (NGM07_19450); NADH-quinone oxidoreductase subunit L: nuoL (NGM07_19455); NADH-quinone oxidoreductase subunit M: NGM07_19460; NADH-quinone oxidoreductase subunit N: NGM07_19465; NADH-quinone oxidoreductase subunit C/D: NGM07_02550, NGM07_19425.
* D-Ribose 5-phosphate <=> 5-Phospho-alpha-D-ribose 1-diphosphate. ATP + D-Ribose 5-phosphate <=> AMP + 5-Phospho-alpha-D-ribose 1-diphosphate (R01049, EC 2.7.6.1). Catalysed by ribose-phosphate pyrophosphokinase: prs (NGM07_13110).
* (Glc)3 (GlcNAc)2 (Man)9 (PP-Dol)1 + Protein asparagine <=> Dolichyl diphosphate + (Glc)3 (GlcNAc)2 (Man)9 (Asn)1. Protein asparagine + G00008 <=> Dolichyl diphosphate + G00009 (R05976, EC 2.4.99.18). Catalysed by dolichyl-diphosphooligosaccharide---protein glycosyltransferase: NGM07_08685.
* D-Ribose 5-phosphate + D-Glyceraldehyde 3-phosphate + L-Glutamine <=> Pyridoxal phosphate. D-Ribose 5-phosphate + D-Glyceraldehyde 3-phosphate + L-Glutamine <=> Pyridoxal phosphate + L-Glutamate + 3 H2O + Orthophosphate (R10089, EC 4.3.3.6). Catalysed by pyridoxal 5'-phosphate synthase pdxS subunit: pdxS (NGM07_07375); pyridoxal 5'-phosphate synthase pdxT subunit: pdxT (NGM07_15495).
* 2-Oxoadipate <=> Glutaryl-CoA. 2-Oxoadipate + CoA + NAD+ <=> Glutaryl-CoA + CO2 + NADH + H+ (R01933, EC 1.2.1.-). Catalysed by dihydrolipoyl dehydrogenase: lpdA.
* Cadaverine <=> N-Hydroxycadaverine. Cadaverine + FADH2 + Oxygen <=> N-Hydroxycadaverine + FAD + H2O (R13598, EC 1.14.13.-). Catalysed by putrescine/cadaverine/1,3-diaminopropane N-hydroxylase: NGM07_20760.

This pathway is Metabolic pathways - Halorussus vallis.
KEGG pathway haxy01100
